# Pyruvate metabolism - Rhodococcus sp. 11-3
KEGG pathway rhou00620
Organism: Rhodococcus sp. 11-3 (Prokaryotes > Bacteria > Actinomycetota > Rhodococcus)
Genes are placed on KEGG's reference pathway by orthology. The organism may not use every step.
Only part of this genome's gene assignments is listed here.
Class: Metabolism > Carbohydrate metabolism

Pyruvate oxidation, pyruvate => acetyl-CoA (module M00307, complete in this genome)
Step 1: Pyruvate + Thiamin diphosphate => 2-(alpha-Hydroxyethyl)thiamine diphosphate. Pyruvate + Thiamin diphosphate <=> 2-(alpha-Hydroxyethyl)thiamine diphosphate + CO2 (R00014, EC 1.2.4.1). Catalysed by pyruvate dehydrogenase E1 component subunit alpha: pdhA (KZJ41_15830).
Step 2: 2-(alpha-Hydroxyethyl)thiamine diphosphate + Enzyme N6-(lipoyl)lysine <=> [Dihydrolipoyllysine-residue acetyltransferase] S-acetyldihydrolipoyllysine + Thiamin diphosphate (R03270, EC 1.2.4.1). Catalysed by pyruvate dehydrogenase E1 component subunit alpha: pdhA.
Step 3: [Dihydrolipoyllysine-residue acetyltransferase] S-acetyldihydrolipoyllysine <=> Acetyl-CoA + Enzyme N6-(dihydrolipoyl)lysine. Reaction R02569.
* Alternative to steps 1-3: Pyruvate => Acetyl-CoA. Pyruvate + CoA + NAD+ <=> Acetyl-CoA + CO2 + NADH + H+ (R00209, EC 1.2.1.104). Catalysed by pyruvate dehydrogenase E1 component subunit alpha: pdhA; dihydrolipoyl dehydrogenase: lpdA (KZJ41_20970), lpdA (KZJ41_23630). Alternatively: 2 Reduced ferredoxin + Acetyl-CoA + CO2 + 2 H+ <=> 2 Oxidized ferredoxin + Pyruvate + CoA (R01196, EC 1.2.7.1). Catalysed by pyruvate-ferredoxin/flavodoxin oxidoreductase: nifJ (KZJ41_24995). Alternatively: Pyruvate + CoA + Oxidized flavodoxin <=> Acetyl-CoA + CO2 + Reduced flavodoxin (R10866, EC 1.2.8.1). Catalysed by pyruvate-ferredoxin/flavodoxin oxidoreductase: nifJ.
Step 4: Enzyme N6-(dihydrolipoyl)lysine <=> Enzyme N6-(lipoyl)lysine. Enzyme N6-(dihydrolipoyl)lysine + NAD+ <=> Enzyme N6-(lipoyl)lysine + NADH + H+ (R07618, EC 1.8.1.4). Catalysed by dihydrolipoyl dehydrogenase: lpdA.

Further reactions
* Phosphoenolpyruvate => Oxaloacetate. Orthophosphate + Oxaloacetate <=> H2O + Phosphoenolpyruvate + CO2 (R00345, EC 4.1.1.31). Catalysed by phosphoenolpyruvate carboxylase: ppc (KZJ41_14285).
* Acetyl-CoA <=> Acetyl phosphate. Acetyl-CoA + Orthophosphate <=> CoA + Acetyl phosphate (R00230, EC 2.3.1.8). Catalysed by phosphate acetyltransferase: pta (KZJ41_21285).
* Pyruvate <=> Phosphoenolpyruvate. ATP + Pyruvate + H2O <=> AMP + Phosphoenolpyruvate + Orthophosphate (R00199, EC 2.7.9.2). Catalysed by pyruvate, water dikinase: ppsA (KZJ41_14210).
* Acetate <=> Acetyl adenylate. ATP + Acetate <=> Diphosphate + Acetyl adenylate (R00316, EC 6.2.1.1). Catalysed by acetyl-CoA synthetase: acs (KZJ41_03265), KZJ41_22720.
* Acetyl adenylate <=> Acetyl-CoA. Acetyl adenylate + CoA <=> AMP + Acetyl-CoA (R00236, EC 6.2.1.1). Catalysed by acetyl-CoA synthetase: acs, KZJ41_22720.
* Acetyl-CoA => Acetoacetyl-CoA. 2 Acetyl-CoA <=> CoA + Acetoacetyl-CoA (R00238, EC 2.3.1.9). Catalysed by acetyl-CoA C-acetyltransferase: KZJ41_02455.
* Acetyl-CoA => Malonyl-CoA. ATP + Acetyl-CoA + HCO3- <=> ADP + Orthophosphate + Malonyl-CoA (R00742, EC 6.4.1.2). Catalysed by acetyl-CoA/propionyl-CoA/long-chain acyl-CoA carboxylase, biotin carboxylase, biotin carboxyl carrier protein: KZJ41_18475.
* Acetyl-CoA => alpha-Isopropylmalate. alpha-Isopropylmalate + CoA <=> Acetyl-CoA + 3-Methyl-2-oxobutanoic acid + H2O (R01213, EC 2.3.3.13). Catalysed by 2-isopropylmalate synthase: leuA (KZJ41_02660).
* (S)-Malate <=> Fumarate. (S)-Malate <=> Fumarate + H2O (R01082, EC 4.2.1.2). Catalysed by fumarate hydratase, class I: KZJ41_08765.
* (S)-Malate <=> Oxaloacetate. (S)-Malate + FAD <=> Oxaloacetate + FADH2 (R01257, EC 1.1.5.4). Catalysed by malate dehydrogenase (quinone): mqo (KZJ41_12720).
* (S)-Lactate <=> Pyruvate. (S)-Lactate + NAD+ <=> Pyruvate + NADH + H+ (R00703, EC 1.1.1.27). Catalysed by L-lactate dehydrogenase: KZJ41_13485.
* Ethanol <=> Acetaldehyde. Ethanol + NADP+ <=> Acetaldehyde + NADPH + H+ (R00746, EC 1.1.1.2). Catalysed by alcohol dehydrogenase (NADP+): KZJ41_22250.
* Acetaldehyde <=> Acetyl-CoA. Acetaldehyde + CoA + NAD+ <=> Acetyl-CoA + NADH + H+ (R00228, EC 1.2.1.10). Catalysed by acetaldehyde dehydrogenase / alcohol dehydrogenase: adhE (KZJ41_15220); acetaldehyde dehydrogenase: KZJ41_23505.
* Acetaldehyde <=> Acetate. Acetaldehyde + NAD+ + H2O <=> Acetate + NADH + H+ (R00710, EC 1.2.1.3). Catalysed by aldehyde dehydrogenase (NAD+): KZJ41_15465.
* Ethanol <=> Acetaldehyde. Ethanol + NAD+ <=> Acetaldehyde + NADH + H+ (R00754, EC 1.1.1.1). Catalysed by acetaldehyde dehydrogenase / alcohol dehydrogenase: adhE.

Modules complete in this genome
* Phosphate acetyltransferase-acetate kinase pathway, acetyl-CoA => acetate (M00579)
* Pyruvate oxidation, pyruvate => acetyl-CoA (M00307)
